One subsystem of Lachnoclostridium_13 (cgj-tang/MAMBO_MCMC_run), a genome-scale metabolic model of an organism or community that the file does not name: 16 reactions and 21 genes.
The model file names no subsystems; reactions are grouped by the subsystem or pathway that their identifiers have in BiGG, VMH, KEGG or MetaCyc, so a group may be only a fragment of its pathway.

- Phosphate + H+ + Sucrose ⇌ D-Fructose + Glucose-1-phosphate in the cytosol_0. Sucrose:orthophosphate alpha-D-glucosyltransferase (EC 2.4.1.7), encoded by kb|g.2632.peg.4066.
- CTP + Glucose-1-phosphate ⇌ PPi + CDP-glucose in the cytosol_0. CTP:D-glucose-1-phosphate cytidylyltransferase (EC 2.7.7.33), encoded by kb|g.2632.peg.4358.
- ATP + Glucose-1-phosphate ⇌ PPi + ADPglucose in the cytosol_0. ATP:alpha-D-glucose-1-phosphate adenyltransferase (EC 2.7.7.27), encoded by ((kb|g.2632.peg.831) or (kb|g.2632.peg.46)) and unknown gene.
- H2O + Amylotriose ⇌ D-Glucose + Maltose in the cytosol_0. Maltodextrin glucosidase (maltotriose) (EC 2.4.1.8, 3.2.1.20), encoded by (kb|g.2632.peg.4440) or (kb|g.2632.peg.84).
- Maltose + Amylotriose ⇌ D-Glucose + Maltotetraose in the cytosol_0. Amylomaltase (maltotriose) (EC 2.4.1.25, 2.4.1.8, 3.2.1.20), encoded by kb|g.2632.peg.3145.
- H2O + TRHL ⇌ 2 D-Glucose in the cytosol_0. alpha,alpha-Trehalose glucohydrolase (EC 3.2.1.28), encoded by kb|g.2632.peg.4300.
- H2O + Trehalose 6-phosphate ⇌ D-Glucose + D-glucose-6-phosphate in the cytosol_0. alpha,alpha-Trehalose-6-phosphate phosphoglucohydrolase (EC 3.2.1.122, 3.2.1.93), encoded by kb|g.2632.peg.2477.
- Maltose + Maltotetraose ⇌ D-Glucose + Maltopentaose in the cytosol_0. Amylomaltase (maltotetraose) (EC 2.4.1.25, 2.4.1.8, 3.2.1.20), encoded by kb|g.2632.peg.3145.
- Maltose + Maltopentaose ⇌ D-Glucose + Maltohexaose in the cytosol_0. Amylomaltase (maltopentaose) (EC 2.4.1.25, 2.4.1.8, 3.2.1.20), encoded by kb|g.2632.peg.3145.
- Phosphate + H+ + TRHL ⇌ D-Glucose + beta-D-Glucose 1-phosphate in the cytosol_0. alpha,alpha-Trehalose:orthophosphate beta-D-glucosyltransferase (EC 2.4.1.64), encoded by ((kb|g.2632.peg.4388) or (kb|g.2632.peg.966)) and ((kb|g.2632.peg.4388) or (kb|g.2632.peg.966)).
- Phosphate + H+ + Maltose ⇌ D-Glucose + beta-D-Glucose 1-phosphate in the cytosol_0. Maltose:orthophosphate 1-beta-D-glucosyltransferase (EC 2.4.1.8), encoded by ((kb|g.2632.peg.4388) or (kb|g.2632.peg.966)) and ((kb|g.2632.peg.4388) or (kb|g.2632.peg.966)).
- beta-D-Glucose 1-phosphate ⇌ beta-D-Glucose 6-phosphate in the cytosol_0. beta-D-Glucose 1-phosphate 1,6-phosphomutase (EC 5.4.2.6), encoded by kb|g.2632.peg.4065.
- H2O + Maltose → 2 D-Glucose in the cytosol_0. alpha-D-Glucoside glucohydrolase (EC 3.2.1.20), encoded by (kb|g.2632.peg.4440) or (kb|g.2632.peg.84).
- H2O + maltose-6-phosphate → D-Glucose + D-glucose-6-phosphate in the cytosol_0. Maltose-6'-phosphate 6-phosphoglucohydrolase (EC 3.2.1.122), encoded by (kb|g.2632.peg.726) or (kb|g.2632.peg.2748) or (kb|g.2632.peg.360) or (kb|g.2632.peg.1133).
- H2O + CELB → 2 D-Glucose in the cytosol_0. 1,4-beta-D-Glucan glucohydrolase (EC 3.2.1.21, 3.2.1.74), encoded by (kb|g.2632.peg.1640) or (kb|g.2632.peg.3686) or (kb|g.2632.peg.3429) or (kb|g.2632.peg.4432) or (kb|g.2632.peg.3872).
- H2O + CELB → 2 beta-D-Glucose in the cytosol_0. beta-D-Glucoside glucohydrolase (EC 3.2.1.21), encoded by (kb|g.2632.peg.1640) or (kb|g.2632.peg.3686) or (kb|g.2632.peg.3429) or (kb|g.2632.peg.4432) or (kb|g.2632.peg.3872).

Genes: kb|g.2632.peg.4066, kb|g.2632.peg.4440, kb|g.2632.peg.84, kb|g.2632.peg.726, kb|g.2632.peg.2748, kb|g.2632.peg.360, kb|g.2632.peg.1133, kb|g.2632.peg.3145, kb|g.2632.peg.1640, kb|g.2632.peg.3686, kb|g.2632.peg.3429, kb|g.2632.peg.4432, kb|g.2632.peg.3872, kb|g.2632.peg.4300, kb|g.2632.peg.2477, kb|g.2632.peg.4358, kb|g.2632.peg.4065, kb|g.2632.peg.831, kb|g.2632.peg.46, kb|g.2632.peg.4388, kb|g.2632.peg.966

Subsystem: Starch and sucrose metabolism